Path2Models BMID000000141318: Phenylalanine, tyrosine and tryptophan biosynthesis
Organism: Rickettsia prowazekii str. BuV67-CWPP
7 reactions and 1 gene.
The model assigns no subsystems; reactions are grouped by the KEGG pathway of their KEGG reaction, so a group may be only a fragment of its pathway. Arrows are two-way because the pipeline did not curate directions.

reaction | equation | compartment | EC | gene rule | PMID
MNXR32168_i: L-Phenylalanine:2-oxoglutarate aminotransferase | 2-oxoglutarate + L-phenylalanine ⇌ keto-phenylpyruvate + L-glutamate | intracellular | 2.6.1.1, 2.6.1.24, 2.6.1.42, 2.6.1.5, 2.6.1.57, 2.6.1.58, 2.6.1.60, 2.6.1.7, 2.6.1.9 | MA1_00430 | -
MNXR32524_i: L-tyrosine:2-oxoglutarate aminotransferase | 2-oxoglutarate + L-tyrosine zwitterion ⇌ 3-(4-hydroxyphenyl)pyruvate + L-glutamate | intracellular | 2.6.1.1, 2.6.1.5, 2.6.1.57, 2.6.1.9 | MA1_00430 | -
MNXR14134_i: L-Tyrosine:oxygen oxidoreductase (deaminating) | H(+) + H2O + dioxygen + L-tyrosine zwitterion ⇌ H(+) + NH4(+) + 3-(4-hydroxyphenyl)pyruvate + hydrogen peroxide | intracellular | 1.4.3.2 | MA1_00430 | -
MNXR18726_i: L-tyrosine:pyruvate aminotransferase | pyruvate + L-tyrosine zwitterion ⇌ 3-(4-hydroxyphenyl)pyruvate + L-alanine zwitterion | intracellular | 2.6.1.58 | MA1_00430 | -
MNXR8072_i: L-phenylalanine:pyruvate aminotransferase | pyruvate + L-phenylalanine ⇌ keto-phenylpyruvate + L-alanine zwitterion | intracellular | 2.6.1.58 | MA1_00430 | -
MNXR7121_i: L-phenylalanine:NAD+ oxidoreductase (deaminating) | H2O + NAD(+) + L-phenylalanine ⇌ H(+) + NADH(2-) + NH4(+) + keto-phenylpyruvate | intracellular | 1.4.1.20, 1.4.1.9 | MA1_00430 | -
MNXR10200_i: L-Phenylalanine:oxygen oxidoreductase (deaminating) | H2O + dioxygen + L-phenylalanine ⇌ NH4(+) + keto-phenylpyruvate + hydrogen peroxide | intracellular | 1.4.3.2 | MA1_00430 | -